One subsystem of AGORA2 Escherichia coli P0304777 1, a genome-scale metabolic model of Escherichia coli P0304777 1, version 2.01: 20 reactions and 22 genes.

reaction | equation | compartment | EC | gene rule | PMID
Methyltransferase | 5 Methyltetrahydropteroyltri L glutamate + S-Adenosyl-L-homocysteine + H+ ⇌ S-Adenosyl-L-methionine + Tetrahydropteroyltri L glutamate | cytosol | 2.1.1.- | ECP03047771_RS21430 | -
S-adenosylhomocysteine nucleosidase reversible | S-Adenosyl-L-homocysteine + H2O ⇌ Adenine + S-Ribosyl-L-homocysteine | cytosol | 3.2.2.9 | ECP03047771_RS25360 and ECP03047771_RS25360 | -
S-ribosylhomocysteine cleavage enzyme | S-Ribosyl-L-homocysteine → 4,5-dihydroxy-2,3-pentanedione + L-homocysteine | cytosol | 4.4.1.21 | ECP03047771_RS14875 | -
Cystathionine Beta-Synthase | L-homocysteine + L-serine → L-cystathionine + H2O | cytosol | 4.2.1.22 | 1116163.3.2648_5.peg or 1116163.3.2654_7.peg | -
cystathionine b-lyase | L-cystathionine + H2O → L-homocysteine + Ammonium + Pyruvate | cytosol | 4.4.1.8 | 1116163.3.3346_18.peg | -
Methionine Synthase | 5-Methyltetrahydrofolate + L-homocysteine → H+ + L-methionine + 5,6,7,8-Tetrahydrofolate | cytosol | 2.1.1.13 | 1116163.3.4469.peg | -
Methionine Adenosyltransferase | ATP + H2O + L-methionine → S-Adenosyl-L-methionine + phosphate + Diphosphate | cytosol | 2.5.1.6 | ECP03047771_RS16440 | -
L-methionine-S-oxide reductase, reversible | L-Methionine Sulfoxide + Reduced thioredoxin ⇌ H2O + L-methionine + Oxidized thioredoxin | cytosol | 1.8.4.13, 1.8.4.14 | ECP03047771_RS23630 | -
cysteine synthase (Thiosulfate) | O-Acetyl-L-serine + Reduced thioredoxin + thiosulfate(2-) ⇌ Acetate + L-cysteine + H+ + Sulfite + Oxidized thioredoxin | cytosol | 2.5.1.47 | ECP03047771_RS13335 | -
Cysteine Desulfhydrase | L-cysteine + H2O → Hydrogen sulfide + Ammonium + Pyruvate | cytosol | 4.4.1.1 | ECP03047771_RS16855 | -
cysteine synthase | O-Acetyl-L-serine + Hydrogen sulfide → Acetate + L-cysteine + H+ | cytosol | 2.5.1.47 | 1116163.3.2648_5.peg or 1116163.3.2654_7.peg | -
O-Acetyl-L-homoserine succinate-lyase (adding cysteine) | O-Acetyl-L-homoserine + L-cysteine → Acetate + L-cystathionine + H+ | cytosol | 2.5.1.48 | 1116163.3.4388.peg | -
O-succinylhomoserine lyase reversible | L-cysteine + O-Succinyl-L-homoserine ⇌ L-cystathionine + H+ + Succinate | cytosol | 4.2.99.9 | ECP03047771_RS22045 | -
O-succinylhomoserine lyase (elimination), reversible | H2O + O-Succinyl-L-homoserine ⇌ 2-Oxobutanoate + H+ + Ammonium + Succinate | cytosol | 4.2.99.9 | ECP03047771_RS22045 | -
5 methyltetrahydropteroyltriglutamate homocysteine S methyltransferase | 5 Methyltetrahydropteroyltri L glutamate + L-homocysteine → L-methionine + Tetrahydropteroyltri L glutamate | cytosol | 2.1.1.14 | 1116163.3.4268_18.peg | -
homoserine O-succinyltransferase | L-homoserine + Succinyl-CoA → CoA + O-Succinyl-L-homoserine | cytosol | 2.3.1.46 | 1116163.3.4462.peg | -
RE3009C | Phosphoadenosine phosphosulfate + Reduced thioredoxin → 2 H+ + adenosine 3,5-bismonophosphate(4-) + Sulfite + Oxidized thioredoxin | cytosol | - | unknown gene and ECP03047771_RS15300 | -
Serine acetyltransferase (EC 2.3.1.30) | Acetyl-CoA + L-serine → O-Acetyl-L-serine + CoA | cytosol | 2.3.1.30 | 1116163.3.288_4.peg or 1116163.3.3990_1.peg | -
2-keto-4-methylthiobutyrate transamination | 2-keto-4-methylthiobutyrate + L-glutamate → 2-Oxoglutarate + L-methionine | cytosol | 2.6.1.5, 2.6.1.57 | ECP03047771_RS02575 | -
L-Serine Ammonia-Lyase Ec:4.3.1.17 | L-serine → Ammonium + Pyruvate | cytosol | 4.3.1.17 | (ECP03047771_RS10100 or ECP03047771_RS17430 or ECP03047771_RS15490) and (ECP03047771_RS10100 or ECP03047771_RS17430 or ECP03047771_RS15490) | -

Subsystem: Methionine and cysteine metabolism